workspaceTestingODEs26thAug (franciscozorrilla/Chalmers-iGEM2018), a genome-scale metabolic model of an organism or community that the file does not name: subsystems with one or two reactions
The model file names no subsystems; reactions are grouped by the subsystem or pathway that their identifiers have in BiGG, VMH, KEGG or MetaCyc, so a group may be only a fragment of its pathway.

- 4-Aminobutanoate + 2-Oxoglutarate <=> L-Glutamate + Succinic semialdehyde in the system. 4 aminobutyrate transaminase, no gene assigned.
- Acetyl-CoA + L-Glutamate <=> N-Acetyl-L-glutamate + CoA in the system. N acetylglutamate synthase, no gene assigned.
Subsystem: Arginine and proline metabolism

- Adenosyl cobinamide phosphate + GTP <=> Adenosine-GDP-cobinamide + Diphosphate in the system. Adenosyl cobinamide phosphate guanyltransferase, no gene assigned.
- ADP + Phosphate + Propanoyl-CoA <=> ATP + CoA + Propionate (n-C3:0) in the system. acetate CoA ligase ADP forming, no gene assigned.
Subsystem: Metabolic pathways

- N-Acetyl-L-glutamate + ATP <=> N-Acetyl-L-glutamyl 5-phosphate + ADP in the system. acetylglutamate_kinase, no gene assigned.
Subsystem: Propanoate metabolism

- LL-2,6-Diaminoheptanedioate <=> meso-2,6-Diaminoheptanedioate in the system. LL-2,6-Diaminoheptanedioate 2-epimerase, no gene assigned.
- 2-Oxoglutarate + LL-2,6-Diaminoheptanedioate <=> L-Glutamate + H2O + 2,3,4,5-Tetrahydrodipicolinate in the system. LL-2,6-diaminoheptanedioate:2-oxoglutarate aminotransferase, no gene assigned.
Subsystem: Lysine biosynthesis

- H2O + 1-(5-Phospho-D-ribosyl)-ATP <=> Diphosphate + 1-(5-Phosphoribosyl)-AMP in the system. Phosphoribosyl-ATP pyrophosphohydrolase, no gene assigned.
- Diphosphate + 1-(5-Phospho-D-ribosyl)-ATP <=> ATP + 5-Phospho-alpha-D-ribose 1-diphosphate in the system. 1-(5-phospho-D-ribosyl)-ATP:diphosphate phospho-alpha-D-ribosyl-transferase, no gene assigned.
Subsystem: Histidine metabolism

- L-Homocysteine + 5-Methyltetrahydrofolate <=> L-Methionine + 5,6,7,8-Tetrahydrofolate in the system. Cysteine and methionine metabolism, no gene assigned.
Subsystem: Cysteine and methionine metabolism

- N-(5-Phospho-D-ribosyl)anthranilate <=> 1-(2-Carboxyphenylamino)-1-deoxy-D-ribulose 5-phosphate in the system. N-(5-Phospho-beta-D-ribosyl)anthranilate ketol-isomerase, no gene assigned.
Subsystem: Phenylalanine, tyrosine and tryptophan biosynthesis

- ATP + dTMP <=> ADP + dTDP in the system. ATP:dTMP phosphotransferase, no gene assigned.
Subsystem: Pyrimidine metabolism

- 0.5621 L-Alanine + 0.3237 L-Arginine + 0.2638 L-Asparagine + 0.2638 L-Aspartate + 50.2 ATP + 0.1379 CTP + 0.1002 L-Cysteine + 0.0331 dATP + 0.0215 dCTP + 0.0215 dGTP + 0.0331 dTTP + 0.288 L-Glutamine + 0.288 L-Glutamate + 0.6704 Glycine + 0.2222 GTP + 50.2 H2O + 0.25 L-Histidine + 0.3179 L-Isoleucine + 0.493 L-Leucine + 0.3755 L-Lysine + 0.1682 L-Methionine + 0.2027 L-Phenylalanine + 0.2419 L-Proline + 0.2361 L-Serine + 0.2776 L-Threonine + 0.0622 L-Tryptophan + 0.1509 L-Tyrosine + 0.1489 UTP + 0.4631 L-Valine + 0.0154 Glycogen <=> 50.2 ADP + 50.2 Phosphate + Biomass_msi in the system. Biomass_msi, no gene assigned.
Subsystem: Biomass

- ATP + 6-hydroxymethyl dihydropterin <=> AMP + 6-hydroxymethyl-dihydropterin pyrophosphate in the system. 6-hydroxymethyl-dihydropterin pyrophosphokinase (EC 2.7.6.3), no gene assigned.
- H2O + Dihydroneopterin monophosphate <=> Phosphate + Dihydroneopterin in the system. Dihydroneopterin monophosphate dephosphorylase (EC 3.6.1, 3.6.1.-), no gene assigned.
Subsystem: Cofactor and Prosthetic Group Biosynthesis

- 2-Amino-4-hydroxy-6-(erythro-1,2,3-trihydroxypropyl)dihydropteridine triphosphate + 3 H2O <=> 3 Phosphate + Dihydroneopterin in the system. alkaline phosphatase (Dihydroneopterin) (EC 3.1.3.1), no gene assigned.
- Dihydroneopterin <=> Glycolaldehyde + 6-hydroxymethyl-dihydropterin pyrophosphate in the system. dihydroneopterin aldolase, no gene assigned.
Subsystem: Folate Metabolism

- Adenine + alpha-D-Ribose 1-phosphate <=> Adenosine + Phosphate in the system. purine-nucleoside phosphorylase (Adenosine) (EC 2.4.2.1), no gene assigned.
Subsystem: Nucleotide Salvage Pathway

- NAD+ + NADPH <=> NADH + NADP+ in the system. NADPH:NAD+ oxidoreductase, no gene assigned.
Subsystem: Nicotinate and nicotinamide metabolism